KBase model GCF_000747345.1: Lysine degradation
Organism: Bacillus sp. X1(2014)
4 reactions and 7 genes.
The model file names no subsystems; reactions are grouped by the subsystem or pathway that their identifiers have in BiGG, VMH, KEGG or MetaCyc, so a group may be only a fragment of its pathway.

1. L-lysine carboxy-lyase (cadaverine-forming) (rxn00322_c0), EC 4.1.1.18
   L-Lysine + H+ => CO2 + Cadaverine  (cytosol)
   Genes: HW35_RS15170
   KEGG R00462

2. 6-Amino-2-oxohexanoate cyclation (rxn02916_c0)
   2-Oxo-6-aminocaproate => H2O + H+ + delta1-Piperideine-2-carboxylate  (cytosol)
   KEGG R04175

3. L-Lysine 2,3-aminomutase (rxn00321_c0), EC 5.4.3.2
   L-Lysine <=> L-beta-Lysine  (cytosol)
   Genes: HW35_RS02540
   KEGG R00461

4. Butanoyl-CoA:(acceptor) 2,3-oxidoreductase (rxn00868_c0), EC 1.3.1.44, 1.3.8.1
   NADH + H+ + Crotonyl-CoA => NAD + Butyryl-CoA  (cytosol)
   Genes: HW35_RS06770 and HW35_RS08770 and HW35_RS08765 and HW35_RS13230 and HW35_RS04180
   KEGG R01171

Genes: HW35_RS15170, HW35_RS02540, HW35_RS06770, HW35_RS08770, HW35_RS08765, HW35_RS13230, HW35_RS04180